# Galactose metabolism - Prochlorococcus marinus MIT 9301
KEGG pathway pmg00052
Organism: Prochlorococcus marinus MIT 9301 (Prokaryotes > Bacteria > Cyanobacteriota > Prochlorococcus)
Projected from a reference pathway through KEGG orthologs, so not all of it need apply to this organism.
Class: Metabolism > Carbohydrate metabolism

## Reactions
* UDP-alpha-D-galactose <=> UDP-glucose. UDP-glucose <=> UDP-alpha-D-galactose (R00291, EC 5.1.3.2). Catalysed by UDP-glucose 4-epimerase: galE (P9301_14241), galE (P9301_14151).
* alpha-D-Glucose <=> alpha-D-Glucose 6-phosphate. ATP + alpha-D-Glucose <=> ADP + alpha-D-Glucose 6-phosphate (R01786, EC 2.7.1.2). Catalysed by glucokinase: glk (P9301_06221).
* D-Glucose 1-phosphate <=> alpha-D-Glucose 6-phosphate (R00959, EC 5.4.2.2). Catalysed by phosphoglucomutase: pgm (P9301_00881).
